Pyruvate metabolism in Staphylococcus aureus (strain MSSA476)
Subsystem of Path2Models BMID000000141228, a genome-scale metabolic model of Staphylococcus aureus (strain MSSA476). It holds 37 reactions and 49 genes.
The model assigns no subsystems; reactions are grouped by the KEGG pathway of their KEGG reaction, so a group may be only a fragment of its pathway. Arrows are two-way because the pipeline did not curate directions.

1. Acetyl-CoA:acetyl-CoA C-acetyltransferase, EC 2.3.1.16, 2.3.1.9
   CoA + acetoacetyl-CoA(4-) <-> 2 acetyl-CoA(4-)  (intracellular)
   Genes: SAS0330 or SAS0534

2. acetyl-CoA:enzyme N6-(dihydrolipoyl)lysine S-acetyltransferase, EC 2.3.1.12
   dihydrolipoylprotein + acetyl-CoA(4-) <-> CoA + [Dihydrolipoyllysine-residue acetyltransferase] S-acetyldihydrolipoyllysine  (intracellular)
   Genes: SAS1030 or SAS1028 or SAS1029 or SAS1031 or SAS1457

3. R03270, EC 1.2.4.1
   H(+) + [Dihydrolipoyllysine-residue acetyltransferase] S-acetyldihydrolipoyllysine + Thiamine diphosphate <-> 2-Hydroxyethyl-ThPP + Enzyme N6-(lipoyl)lysine  (intracellular)
   Genes: SAS1028 or SAS1029 or SAS1030 or SAS1031 or SAS1457

4. pyruvate:thiamin diphosphate acetaldehydetransferase (decarboxylating), EC 1.2.4.1, 2.2.1.6, 4.1.1.1
   H(+) + H(+) + pyruvate + Thiamine diphosphate <-> CO(2) + 2-Hydroxyethyl-ThPP  (intracellular)
   Genes: SAS1028 or SAS1029 or SAS1959 or SAS2106 or SAS1030 or SAS1031 or SAS1457

5. ATP:oxaloacetate carboxy-lyase (transphosphorylating;phosphoenolpyruvate-forming), EC 4.1.1.49
   CO(2) + ADP + phosphoenolpyruvate <-> ATP + oxaloacetate  (intracellular)
   Genes: SAS1712

6. Pyruvate:carbon-dioxide ligase (ADP-forming), EC 6.4.1.1
   pyruvate + ATP + bicarbonate <-> H(+) + oxaloacetate + ADP + phosphate  (intracellular)
   Genes: SAS1049

7. (S)-Malate:(acceptor) oxidoreductase, EC 1.1.5.4, 1.1.99.16
   H(+) + FAD + (S)-malate <-> H(+) + FADH2 + oxaloacetate  (intracellular)
   Genes: SAS2256 or SAS2492

8. (S)-Lactate:oxaloacetate oxidoreductase, EC 1.1.99.7
   pyruvate + (S)-malate <-> (S)-lactate + oxaloacetate  (intracellular)
   Genes: SAS0217 or SAS2487

9. (S)-Lactate:NAD+ oxidoreductase, EC 1.1.1.27
   H(+) + NADH(2-) + pyruvate <-> (S)-lactate + NAD(+)  (intracellular)
   Genes: SAS0217 or SAS2487

10. (S)-Lactate:ferricytochrome-c 2-oxidoreductase, EC 1.1.2.3
   2 H(+) + pyruvate + 2 ferrocytochrome c <-> (S)-lactate + 2 ferricytochrome c  (intracellular)
   Genes: SAS0217 or SAS2487

11. Acetaldehyde:NAD+ oxidoreductase, EC 1.17.1.4, 1.2.1.18, 1.2.1.19, 1.2.1.21, 1.2.1.22, 1.2.1.24, 1.2.1.28, 1.2.1.3, 1.2.1.31, 1.2.1.32, 1.2.1.36, 1.2.1.39, 1.2.1.41, 1.2.1.46, 1.2.1.47, 1.2.1.48, 1.2.1.5, 1.2.1.69, 1.2.1.8, 1.5.1.12
   H2O + acetaldehyde + NAD(+) <-> 2 H(+) + NADH(2-) + acetate  (intracellular)
   Genes: SAS0142 or SAS1844 or SAS2025

12. ATP:acetate phosphotransferase, EC 2.7.2.1, 2.7.2.15
   acetyl phosphate(2-) + ADP <-> acetate + ATP  (intracellular)
   Genes: SAS1638

13. ATP:acetate adenylyltransferase, EC 6.2.1.1
   H(+) + acetate + ATP <-> diphosphate(3-) + acetyl AMP  (intracellular)
   Genes: SAS1659 or SAS2494

14. acetyl adenylate:CoA acetyltransferase, EC 6.2.1.1
   H(+) + AMP + acetyl-CoA(4-) <-> CoA + acetyl AMP  (intracellular)
   Genes: SAS1659 or SAS2494

15. diphosphate:acetate phosphotransferase, EC 2.7.2.12
   acetyl phosphate(2-) + phosphate <-> diphosphate(3-) + acetate  (intracellular)
   Genes: SAS1638

16. Acetaldehyde:NADP+ oxidoreductase, EC 1.2.1.3, 1.2.1.4, 1.2.1.5
   H2O + NADP(+) + acetaldehyde <-> 2 H(+) + acetate + NADPH  (intracellular)
   Genes: SAS0142 or SAS1844 or SAS2025

17. Acetyl phosphate phosphohydrolase, EC 3.6.1.7
   H2O + acetyl phosphate(2-) <-> H(+) + acetate + phosphate  (intracellular)
   Genes: SAS1345

18. Acetate:CoA ligase (ADP-forming), EC 6.2.1.13
   CoA + acetate + ATP <-> acetyl-CoA(4-) + ADP + phosphate  (intracellular)
   Genes: SAS1659 or SAS2494

19. acetyl-CoA:3-methyl-2-oxobutanoate C-acetyltransferase (thioester-hydrolysing, carboxymethyl-forming), EC 2.3.3.13, 4.1.3.12
   H2O + acetyl-CoA(4-) + 3-methyl-2-oxobutanoate <-> H(+) + CoA + (2S)-2-isopropylmalate(2-)  (intracellular)
   Genes: SAS1962

20. acetaldehyde:NAD+ oxidoreductase (CoA-acetylating), EC 1.2.1.10
   H(+) + NADH(2-) + acetyl-CoA(4-) <-> CoA + acetaldehyde + NAD(+)  (intracellular)
   Genes: SAS0123

21. enzyme N6-(dihydrolipoyl)lysine:NAD+ oxidoreductase, EC 1.8.1.4
   H(+) + NADH(2-) + Enzyme N6-(lipoyl)lysine <-> dihydrolipoylprotein + NAD(+)  (intracellular)
   Genes: SAS1031 or SAS1457 or SAS1223 or SAS1224 or SAS1355 or SAS1356 or SAS1454 or SAS1455 or SAS1456 or SAS1028 or SAS1029 or SAS1030

22. (R)-Lactate:NAD+ oxidoreductase, EC 1.1.1.28
   H(+) + NADH(2-) + pyruvate <-> (R)-lactate + NAD(+)  (intracellular)
   Genes: SAS2410 or SAS2445

23. (S)-malate:NAD+ oxidoreductase (decarboxylating), EC 1.1.1.38, 1.1.1.39, 1.1.1.40, 4.1.1.3
   NAD(+) + (S)-malate <-> NADH(2-) + CO(2) + pyruvate  (intracellular)
   Genes: SAS1629

24. Pyruvate:oxygen 2-oxidoreductase (phosphorylating), EC 1.2.3.3
   H(+) + pyruvate + dioxygen + phosphate <-> CO(2) + hydrogen peroxide + acetyl phosphate(2-)  (intracellular)
   Genes: SAS2425

25. acetyl-CoA:phosphate acetyltransferase, EC 2.3.1.8
   CoA + acetyl phosphate(2-) <-> acetyl-CoA(4-) + phosphate  (intracellular)
   Genes: SAS0547

26. Acetyl-CoA:formate C-acetyltransferase, EC 1.97.1.4, 2.3.1.54
   CoA + pyruvate <-> acetyl-CoA(4-) + formate  (intracellular)
   Genes: SAS0201 or SAS1028 or SAS1029 or SAS1030 or SAS1031 or SAS1457

27. Acetyl-CoA:carbon-dioxide ligase (ADP-forming), EC 6.4.1.2
   H(+) + malonyl-CoA(5-) + ADP + phosphate <-> acetyl-CoA(4-) + ATP + bicarbonate  (intracellular)
   Genes: SAS1465 or SAS1466 or SAS1542 or SAS1543 or SAS1627 or SAS1628

28. pyruvate:ferredoxin 2-oxidoreductase (CoA-acetylating), EC 1.2.7.-, 1.2.7.1
   H(+) + CO(2) + reduced ferredoxin + acetyl-CoA(4-) <-> CoA + oxidized ferredoxin + pyruvate  (intracellular)
   Genes: SAS0201 or SAS1028 or SAS1029 or SAS1030 or SAS1031 or SAS1457

29. ATP:pyruvate 2-O-phosphotransferase, EC 2.7.1.40
   pyruvate + ATP <-> H(+) + ADP + phosphoenolpyruvate  (intracellular)
   Genes: SAS1625 or SAS1410

30. NTP:pyruvate O2-phosphotransferase, EC 2.7.1.40
   pyruvate + ribonucleoside triphosphate <-> ribonucleoside diphosphate + phosphoenolpyruvate  (intracellular)
   Genes: SAS1625

31. phosphate:oxaloacetate carboxy-lyase (adding phosphate;phosphoenolpyruvate-forming), EC 4.1.1.31
   H(+) + oxaloacetate + phosphate <-> CO(2) + H2O + phosphoenolpyruvate  (intracellular)
   Genes: SAS1712

32. GTP:oxaloacetate carboxy-lyase (adding GTP;phosphoenolpyruvate-forming), EC 4.1.1.32
   H(+) + oxaloacetate + GTP <-> CO(2) + GDP(2-) + phosphoenolpyruvate  (intracellular)
   Genes: SAS1712

33. ITP:oxaloacetate carboxy-lyase (adding ITP; phosphoenolpyruvate-forming), EC 4.1.1.32, 4.1.1.49
   H(+) + CO(2) + phosphoenolpyruvate + IDP <-> ITP(3-) + oxaloacetate  (intracellular)
   Genes: SAS1712

34. oxaloacetate carboxy-lyase (pyruvate-forming), EC 1.1.1.38, 1.1.1.40, 4.1.1.-, 4.1.1.3
   H(+) + oxaloacetate <-> CO(2) + pyruvate  (intracellular)
   Genes: SAS1049

35. ATP:pyruvate,water phosphotransferase, EC 2.7.9.2
   H2O + pyruvate + ATP <-> 2 H(+) + AMP + phosphoenolpyruvate + phosphate  (intracellular)
   Genes: SAS1625

36. Succinate:ubiquinone oxidoreductase, EC 1.3.5.1
   succinate(2-) + Ubiquinone <-> Ubiquinol + fumarate(2-)  (intracellular)
   Genes: SAS1081 or SAS1082 or SAS1083

37. (S)-malate hydro-lyase (fumarate-forming), EC 4.2.1.2
   H2O + fumarate(2-) <-> (S)-malate  (intracellular)
   Genes: SAS1772

Genes: SAS0142, SAS1844, SAS2025, SAS1028, SAS1029, SAS1959, SAS2106, SAS1030, SAS1031, SAS1457, SAS0217, SAS2487, SAS1625, SAS1410, SAS1223, SAS1224, SAS1355, SAS1356, SAS1454, SAS1455, SAS1456, SAS1712, SAS1772, SAS1049, SAS0330, SAS0534, SAS1962, SAS0123, SAS0547, SAS1638, SAS2410, SAS2445, SAS1629, SAS0201, SAS2256, SAS2492, SAS2425, SAS1659, SAS2494, SAS1465, SAS1466, SAS1542, SAS1543, SAS1627, SAS1628, SAS1345, SAS1081, SAS1082, SAS1083